One subsystem of AGORA2 Salmonella enterica subsp enterica serovar Agona str 26 F 98, a genome-scale metabolic model of Salmonella enterica subsp enterica serovar Agona str 26 F 98, version 2.01: 13 reactions and 35 genes.

1. 2-Hydroxy-3-oxoadipate glyoxylate-lyase (carboxylating)
   2-Hydroxy-3-oxoadipate + CO2 <-> 2-Oxoglutarate + glyoxylate + H+  (cytosol)
   Genes: SA26_RS14875

2. glyoxalate carboligase, EC 4.1.1.47
   2 glyoxylate + H+ -> 2-Hydroxy-3-oxopropanoate + CO2  (cytosol)
   Genes: WP_001096868.1 or SA26_RS14075

3. hydroxypyruvate isomerase, EC 5.3.1.22
   3-hydroxypyruvate <-> 2-Hydroxy-3-oxopropanoate  (cytosol)
   Genes: WP_000943594.1 or SA26_RS18670 or SA26_RS14080

4. tartronate semialdehyde reductase irreversible
   2-Hydroxy-3-oxopropanoate + H+ + NADH -> D-glycerate + NAD+  (cytosol)
   Genes: (SA26_RS07380 or WP_000765815.1 or WP_000178106.1 or SA26_RS14085) or (SA26_RS14085 or WP_000765815.1 or WP_000178106.1 or SA26_RS07380)

5. Glycerate Kinase, EC 2.7.1.165, 2.7.1.31
   ATP + D-glycerate -> D-Glycerate 2-phosphate + ADP + H+  (cytosol)
   Genes: SA26_RS27290 or SA26_RS26880

6. tartronate semialdehyde reductase, NADP, EC 1.1.1.60
   2-Hydroxy-3-oxopropanoate + H+ + NADPH <-> D-glycerate + NADP+  (cytosol)
   Genes: (WP_000178106.1 or WP_000765815.1 or SA26_RS07380 or SA26_RS14085) or (SA26_RS07380 or WP_000765815.1 or WP_000178106.1 or SA26_RS14085)

7. Glyoxylate Oxidase
   glyoxylate + H2O + NAD+ -> 2 H+ + NADH + oxalate(2-)  (cytosol)
   Genes: WP_001075642.1 or WP_000985847.1 or SA26_RS16355 or WP_001097674.1 or WP_000183988.1

8. Glyoxylate synthase, reversible, EC 2.3.3.9
   CoA + H+ + L-malate <-> Acetyl-CoA + glyoxylate + H2O  (cytosol)
   Genes: 1265681.3.1401_44.peg

9. formamidase, EC 3.5.1.49
   Formamide + H2O -> Formate + Ammonium  (cytosol)

10. Formate Dehydrogenase, EC 1.2.1.2
   Formate + NAD+ -> CO2 + NADH  (cytosol)
   Genes: SA26_RS21740 or (SA26_RS21755 or SA26_RS21750) or SA26_RS21745 or SA26_RS05230 or SA26_RS11725 or SA26_RS11730 or SA26_RS11735

11. lacaldehyde reductase (S-propane-1,2-diol forming), EC 1.1.1.77
   H+ + (S)-lactaldehyde + NADH <-> (S)-propane-1,2-diol + NAD+  (cytosol)
   Genes: (WP_000009261.1 or SA26_RS19580 or WP_000013562.1) or (WP_000013562.1 or SA26_RS19580 or WP_000009261.1)

12. Phosphoglycolate Phosphatase, EC 3.1.3.18
   2-phosphonatoglycolate(3-) + H2O -> glycolate + phosphate  (cytosol)
   Genes: SA26_RS26280 or WP_000359652.1

13. L(+)-tartrate dehydratase, EC 4.2.1.32
   L-tartrate -> H2O + Oxaloacetate  (cytosol)
   Genes: SA26_RS13705 or (SA26_RS21105 or SA26_RS29625 or SA26_RS13710)

Genes: SA26_RS14875, SA26_RS21740, SA26_RS21755, SA26_RS21750, SA26_RS21745, SA26_RS05230, SA26_RS11725, SA26_RS11730, SA26_RS11735, WP_001096868.1, SA26_RS14075, WP_001075642.1, WP_000985847.1, SA26_RS16355, WP_001097674.1, WP_000183988.1, 1265681.3.1401_44.peg, SA26_RS27290, SA26_RS26880, WP_000943594.1, SA26_RS18670, SA26_RS14080, WP_000009261.1, SA26_RS19580, WP_000013562.1, SA26_RS26280, WP_000359652.1, SA26_RS13705, SA26_RS21105, SA26_RS29625, SA26_RS13710, SA26_RS07380, WP_000765815.1, WP_000178106.1, SA26_RS14085

Subsystem: Glyoxylate and dicarboxylate metabolism